Transport, periplasmatic in Escherichia coli TA271 (part 3 of 6)
Subsystem of AGORA2 Escherichia coli TA271, a genome-scale metabolic model of Escherichia coli TA271, version 2.01. It holds 1133 reactions.

reaction | equation | compartment | EC | gene rule | PMID
CVM1GLUCtex: cerivastatin-M1-glucuronide diffusion extracellular to periplasm | cerivastatin-M1-glucuronide [extracellular space] ⇌ cerivastatin-M1-glucuronide [periplasm] | several | - | - | -
CVM1GLUCt2pp: Glucuronate transport in via proton symport cerivastatin-M1-glucuronide, periplasmatic | cerivastatin-M1-glucuronide [periplasm] + H+ [periplasm] → cerivastatin-M1-glucuronide [cytosol] + H+ [cytosol] | several | - | - | -
CVM23GLUCtex: cerivastatin-M23-glucuronide diffusion extracellular to periplasm | cerivastatin-M23-glucuronide [extracellular space] ⇌ cerivastatin-M23-glucuronide [periplasm] | several | - | - | -
CVM23GLUCt2pp: Glucuronate transport in via proton symport cerivastatin-M23-glucuronide, periplasmatic | cerivastatin-M23-glucuronide [periplasm] + H+ [periplasm] → cerivastatin-M23-glucuronide [cytosol] + H+ [cytosol] | several | - | - | -
CYNTtex: Cyanate diffusion extracellular to periplasm | Cyanate [extracellular space] ⇌ Cyanate [periplasm] | several | - | - | -
CYNTt2pp: Cyanate transport via proton symport, periplasmatic | Cyanate [periplasm] + H+ [periplasm] → Cyanate [cytosol] + H+ [cytosol] | several | - | - | -
CYTDtex: Cytidine diffusion extracellular to periplasm | Cytidine [extracellular space] ⇌ Cytidine [periplasm] | several | - | - | -
CYTDt2pp: cytidine transport in via proton symport, periplasmatic | Cytidine [periplasm] + H+ [periplasm] → Cytidine [cytosol] + H+ [cytosol] | several | - | - | -
CYTDt4pp: Cytidine Transport in via Sodium Symport, periplasmatic | Cytidine [periplasm] + Sodium [periplasm] → Cytidine [cytosol] + Sodium [cytosol] | several | - | - | -
CZPtex: Clonazepam diffusion extracellular to periplasm | Clonazepam [extracellular space] ⇌ Clonazepam [periplasm] | several | - | - | -
DAA_GLCtex: Deaminated Amiodarone Glucuronide (M14) diffusion extracellular to periplasm | Deaminated Amiodarone Glucuronide (M14) [extracellular space] ⇌ Deaminated Amiodarone Glucuronide (M14) [periplasm] | several | - | - | -
DAA_GLCt2pp: Glucuronate transport in via proton symport Deaminated Amiodarone Glucuronide (M14), periplasmatic | Deaminated Amiodarone Glucuronide (M14) [periplasm] + H+ [periplasm] → Deaminated Amiodarone Glucuronide (M14) [cytosol] + H+ [cytosol] | several | - | - | -
DAAtepp: beta-glucuronidase reaction product export Deaminated Amiodarone (M5), periplasmatic | Deaminated Amiodarone (M5) [cytosol] → Deaminated Amiodarone (M5) [periplasm] | several | - | - | -
DAAtex: Deaminated Amiodarone (M5) diffusion extracellular to periplasm | Deaminated Amiodarone (M5) [extracellular space] ⇌ Deaminated Amiodarone (M5) [periplasm] | several | - | - | -
DAD_2tex: 2-deoxyadenosine diffusion extracellular to periplasm | 2-deoxyadenosine [extracellular space] ⇌ 2-deoxyadenosine [periplasm] | several | - | - | -
DADNt2rpp: deoxyadenosine transport in via proton symport reversible, periplasmatic | 2-deoxyadenosine [periplasm] + H+ [periplasm] ⇌ 2-deoxyadenosine [cytosol] + H+ [cytosol] | several | - | - | -
DCF_GLCtex: Diclofenac Acyl Glucuronide diffusion extracellular to periplasm | Diclofenac Acyl Glucuronide [extracellular space] ⇌ Diclofenac Acyl Glucuronide [periplasm] | several | - | - | -
DCF_GLCt2pp: Glucuronate transport in via proton symport Diclofenac Acyl Glucuronide, periplasmatic | Diclofenac Acyl Glucuronide [periplasm] + H+ [periplasm] → Diclofenac Acyl Glucuronide [cytosol] + H+ [cytosol] | several | - | - | -
DCFtepp: beta-glucuronidase reaction product export Diclofenac, periplasmatic | Diclofenac [cytosol] → Diclofenac [periplasm] | several | - | - | -
DCFtex: Diclofenac diffusion extracellular to periplasm | Diclofenac [extracellular space] ⇌ Diclofenac [periplasm] | several | - | - | -
DCYTtex: Deoxycytidine diffusion extracellular to periplasm | Deoxycytidine [extracellular space] ⇌ Deoxycytidine [periplasm] | several | - | - | -
DCYTt2rpp: deoxycytidine transport in via proton symport reversible, periplasmatic | Deoxycytidine [periplasm] + H+ [periplasm] ⇌ Deoxycytidine [cytosol] + H+ [cytosol] | several | - | - | -
DDEA_GLCtex: Di-N-Desethylamiodarone Glucuronide Conjugate (DDEA_Glc)  diffusion extracellular to periplasm | Di-N-Desethylamiodarone Glucuronide Conjugate (DDEA_Glc) [extracellular space] ⇌ Di-N-Desethylamiodarone Glucuronide Conjugate (DDEA_Glc) [periplasm] | several | - | - | -
DDEA_GLCt2pp: Glucuronate transport in via proton symport Di-N-Desethylamiodarone Glucuronide Conjugate (DDEA_Glc), periplasmatic | Di-N-Desethylamiodarone Glucuronide Conjugate (DDEA_Glc) [periplasm] + H+ [periplasm] → Di-N-Desethylamiodarone Glucuronide Conjugate (DDEA_Glc) [cytosol] + H+ [cytosol] | several | - | - | -
DDEAtepp: beta-glucuronidase reaction product export Di-N-Desethylamiodarone (DDEA), periplasmatic | Di-N-Desethylamiodarone (DDEA) [cytosol] → Di-N-Desethylamiodarone (DDEA) [periplasm] | several | - | - | -
DDEAtex: Di-N-Desethylamiodarone (DDEA)  diffusion extracellular to periplasm | Di-N-Desethylamiodarone (DDEA) [extracellular space] ⇌ Di-N-Desethylamiodarone (DDEA) [periplasm] | several | - | - | -
DES_ASTZL_GLCtex: Desmethylastemozole Glucuronide diffusion extracellular to periplasm | Desmethylastemozole Glucuronide [extracellular space] ⇌ Desmethylastemozole Glucuronide [periplasm] | several | - | - | -
DES_ASTZL_GLCt2pp: Glucuronate transport in via proton symport Desmethylastemozole Glucuronide, periplasmatic | Desmethylastemozole Glucuronide [periplasm] + H+ [periplasm] → Desmethylastemozole Glucuronide [cytosol] + H+ [cytosol] | several | - | - | -
DES_ASTZLtepp: beta-glucuronidase reaction product export Desmethylastemizole, periplasmatic | Desmethylastemizole [cytosol] → Desmethylastemizole [periplasm] | several | - | - | -
DES_ASTZLtex: Desmethylastemizole diffusion extracellular to periplasm | Desmethylastemizole [extracellular space] ⇌ Desmethylastemizole [periplasm] | several | - | - | -
DFDCYTDtex: Gemcitabine diffusion extracellular to periplasm | Gemcitabine [extracellular space] ⇌ Gemcitabine [periplasm] | several | - | - | -
DFDCYTDDepp: Cytidine Deaminase (Gemcitabine), periplasmatic | Gemcitabine + H2O + H+ → 2,2-Difluorodeoxyuridine + Ammonium | periplasm | - | - | -
DFDURItex: 2,2-Difluorodeoxyuridine diffusion extracellular to periplasm | 2,2-Difluorodeoxyuridine [extracellular space] ⇌ 2,2-Difluorodeoxyuridine [periplasm] | several | - | - | -
DGSNtex: Deoxyguanosine diffusion extracellular to periplasm | Deoxyguanosine [extracellular space] ⇌ Deoxyguanosine [periplasm] | several | - | - | -
DGSNt2pp: deoxyguanosine transport in via proton symport, periplasmatic | Deoxyguanosine [periplasm] + H+ [periplasm] → Deoxyguanosine [cytosol] + H+ [cytosol] | several | - | - | -
DH5FURAtex: 5,6-Dihydro-5-fluorouracil diffusion extracellular to periplasm | 5,6-Dihydro-5-fluorouracil [extracellular space] ⇌ 5,6-Dihydro-5-fluorouracil [periplasm] | several | - | - | -
DH5FURAtpp: 5,6-Dihydro 5-Fluoro Uracil Transport via Faciliated Diffusion, periplasmatic | 5,6-Dihydro-5-fluorouracil [periplasm] ⇌ 5,6-Dihydro-5-fluorouracil [cytosol] | several | - | - | -
DHCINNMtex: 2,3-dihydroxicinnamic acid diffusion extracellular to periplasm | 2,3-dihydroxicinnamic acid [extracellular space] ⇌ 2,3-dihydroxicinnamic acid [periplasm] | several | - | - | -
DHCINNMt2rpp: 2,3-dihydroxicinnamic acid transport in via proton symport reversible, periplasmatic | 2,3-dihydroxicinnamic acid [periplasm] + H+ [periplasm] ⇌ 2,3-dihydroxicinnamic acid [cytosol] + H+ [cytosol] | several | - | - | -
DHPPPNtex: 3-(2,3-Dihydroxyphenyl)propanoate diffusion extracellular to periplasm | 3-(2,3-Dihydroxyphenyl)propanoate [extracellular space] ⇌ 3-(2,3-Dihydroxyphenyl)propanoate [periplasm] | several | - | - | -
DHPPPNt2rpp: 3-(2,3-Dihydroxyphenyl)propanoate transport in via proton symport reversible, periplasmatic | 3-(2,3-Dihydroxyphenyl)propanoate [periplasm] + H+ [periplasm] ⇌ 3-(2,3-Dihydroxyphenyl)propanoate [cytosol] + H+ [cytosol] | several | - | - | -
DIGOXIN_GLCtex: Digoxin 16-Glucuronide diffusion extracellular to periplasm | Digoxin 16-Glucuronide [extracellular space] ⇌ Digoxin 16-Glucuronide [periplasm] | several | - | - | -
DIGOXIN_GLCt2pp: Glucuronate transport in via proton symport Digoxin 16-Glucuronide, periplasmatic | Digoxin 16-Glucuronide [periplasm] + H+ [periplasm] → Digoxin 16-Glucuronide [cytosol] + H+ [cytosol] | several | - | - | -
DIGOXINtepp: beta-glucuronidase reaction product export Digoxin, periplasmatic | Digoxin [cytosol] → Digoxin [periplasm] | several | - | - | -
DIGOXINtex: Digoxin diffusion extracellular to periplasm | Digoxin [extracellular space] ⇌ Digoxin [periplasm] | several | - | - | -
DINtex: Deoxyinosine diffusion extracellular to periplasm | Deoxyinosine [extracellular space] ⇌ Deoxyinosine [periplasm] | several | - | - | -
DINSt2pp: deoxyinosine transport in via proton symport, periplasmatic | Deoxyinosine [periplasm] + H+ [periplasm] → Deoxyinosine [cytosol] + H+ [cytosol] | several | - | - | -
DLB_GLCtex: Deleobuvir Glucuronide diffusion extracellular to periplasm | Deleobuvir Glucuronide [extracellular space] ⇌ Deleobuvir Glucuronide [periplasm] | several | - | - | -
DLB_GLCt2pp: Glucuronate transport in via proton symport Deleobuvir Glucuronide, periplasmatic | Deleobuvir Glucuronide [periplasm] + H+ [periplasm] → Deleobuvir Glucuronide [cytosol] + H+ [cytosol] | several | - | - | -
DLBtepp: beta-glucuronidase reaction product export Deleobuvir, periplasmatic | Deleobuvir [cytosol] → Deleobuvir [periplasm] | several | - | - | -
DLBtex: Deleobuvir diffusion extracellular to periplasm | Deleobuvir [extracellular space] ⇌ Deleobuvir [periplasm] | several | - | - | -
DMAtex: Dimethylamine diffusion extracellular to periplasm | Dimethylamine [extracellular space] ⇌ Dimethylamine [periplasm] | several | - | - | -
DMAt2rpp: Dimethylamine transport via proton symport, reversible, periplasmatic | Dimethylamine [periplasm] + H+ [periplasm] ⇌ Dimethylamine [cytosol] + H+ [cytosol] | several | - | - | -
DMSOtex: Dimethyl sulfoxide diffusion extracellular to periplasm | Dimethyl sulfoxide [extracellular space] ⇌ Dimethyl sulfoxide [periplasm] | several | - | - | -
DMStex: Dimethyl sulfide diffusion extracellular to periplasm | Dimethyl sulfide [extracellular space] ⇌ Dimethyl sulfide [periplasm] | several | - | - | -
DNPZ_5DEStepp: beta-glucuronidase reaction product export 5-O-Desmethyl Donepezil, periplasmatic | 5-O-Desmethyl Donepezil [cytosol] → 5-O-Desmethyl Donepezil [periplasm] | several | - | - | -
DNPZ_5DEStex: 5-O-Desmethyl Donepezil diffusion extracellular to periplasm | 5-O-Desmethyl Donepezil [extracellular space] ⇌ 5-O-Desmethyl Donepezil [periplasm] | several | - | - | -
DNPZ_6DEStepp: beta-glucuronidase reaction product export 6-O-Desmethyldonepezil, periplasmatic | 6-O-Desmethyldonepezil [cytosol] → 6-O-Desmethyldonepezil [periplasm] | several | - | - | -
DNPZ_6DEStex: 6-O-Desmethyldonepezil diffusion extracellular to periplasm | 6-O-Desmethyldonepezil [extracellular space] ⇌ 6-O-Desmethyldonepezil [periplasm] | several | - | - | -
DNPZ_M11tex: Donepezil Metabolite M11 diffusion extracellular to periplasm | Donepezil Metabolite M11 [extracellular space] ⇌ Donepezil Metabolite M11 [periplasm] | several | - | - | -
DNPZ_M11t2pp: Glucuronate transport in via proton symport Donepezil Metabolite M11, periplasmatic | Donepezil Metabolite M11 [periplasm] + H+ [periplasm] → Donepezil Metabolite M11 [cytosol] + H+ [cytosol] | several | - | - | -
DNPZ_M12tex: Donepezil Metabolite M12 diffusion extracellular to periplasm | Donepezil Metabolite M12 [extracellular space] ⇌ Donepezil Metabolite M12 [periplasm] | several | - | - | -
DNPZ_M12t2pp: Glucuronate transport in via proton symport Donepezil Metabolite M12, periplasmatic | Donepezil Metabolite M12 [periplasm] + H+ [periplasm] → Donepezil Metabolite M12 [cytosol] + H+ [cytosol] | several | - | - | -
DNPZ_M13tex: Donepezil Metabolite M13 diffusion extracellular to periplasm | Donepezil Metabolite M13 [extracellular space] ⇌ Donepezil Metabolite M13 [periplasm] | several | - | - | -
DNPZ_M13t2pp: Glucuronate transport in via proton symport Donepezil Metabolite M13, periplasmatic | Donepezil Metabolite M13 [periplasm] + H+ [periplasm] → Donepezil Metabolite M13 [cytosol] + H+ [cytosol] | several | - | - | -
DNPZ_M14tex: Donepezil Metabolite M14 diffusion extracellular to periplasm | Donepezil Metabolite M14 [extracellular space] ⇌ Donepezil Metabolite M14 [periplasm] | several | - | - | -
DNPZ_M14t2pp: Glucuronate transport in via proton symport Donepezil Metabolite M14, periplasmatic | Donepezil Metabolite M14 [periplasm] + H+ [periplasm] → Donepezil Metabolite M14 [cytosol] + H+ [cytosol] | several | - | - | -
DNPZ_M9tepp: beta-glucuronidase reaction product export Donepezil Metabolite M9, periplasmatic | Donepezil Metabolite M9 [cytosol] → Donepezil Metabolite M9 [periplasm] | several | - | - | -
DNPZ_M9tex: Donepezil Metabolite M9 diffusion extracellular to periplasm | Donepezil Metabolite M9 [extracellular space] ⇌ Donepezil Metabolite M9 [periplasm] | several | - | - | -
DOH_ETR_GLCtex: Etravarine Dihydroxylated Glucuronide diffusion extracellular to periplasm | Etravarine Dihydroxylated Glucuronide [extracellular space] ⇌ Etravarine Dihydroxylated Glucuronide [periplasm] | several | - | - | -
DOH_ETR_GLCt2pp: Glucuronate transport in via proton symport Etravarine Dihydroxylated Glucuronide, periplasmatic | Etravarine Dihydroxylated Glucuronide [periplasm] + H+ [periplasm] → Etravarine Dihydroxylated Glucuronide [cytosol] + H+ [cytosol] | several | - | - | -
DOH_ETRtepp: beta-glucuronidase reaction product export Etravarine Dihydroxylated (M4  M5  M6), periplasmatic | Etravarine Dihydroxylated (M4, M5, M6) [cytosol] → Etravarine Dihydroxylated (M4, M5, M6) [periplasm] | several | - | - | -
DOH_ETRtex: Etravarine Dihydroxylated (M4, M5, M6) diffusion extracellular to periplasm | Etravarine Dihydroxylated (M4, M5, M6) [extracellular space] ⇌ Etravarine Dihydroxylated (M4, M5, M6) [periplasm] | several | - | - | -
DOH_VCZ_GLCtex: Dihydroxyvoriconazole Glucuronide diffusion extracellular to periplasm | Dihydroxyvoriconazole Glucuronide [extracellular space] ⇌ Dihydroxyvoriconazole Glucuronide [periplasm] | several | - | - | -
DOH_VCZ_GLCt2pp: Glucuronate transport in via proton symport Dihydroxyvoriconazole Glucuronide, periplasmatic | Dihydroxyvoriconazole Glucuronide [periplasm] + H+ [periplasm] → Dihydroxyvoriconazole Glucuronide [cytosol] + H+ [cytosol] | several | - | - | -
DOH_VCZtepp: beta-glucuronidase reaction product export Dihydroxyvoriconazole, periplasmatic | Dihydroxyvoriconazole [cytosol] → Dihydroxyvoriconazole [periplasm] | several | - | - | -
DOH_VCZtex: Dihydroxyvoriconazole diffusion extracellular to periplasm | Dihydroxyvoriconazole [extracellular space] ⇌ Dihydroxyvoriconazole [periplasm] | several | - | - | -
DRIBtex: 2-deoxy-D-ribose diffusion extracellular to periplasm | 2-deoxy-D-ribose [extracellular space] ⇌ 2-deoxy-D-ribose [periplasm] | several | - | - | -
DRIBabcpp: Deoxyribose transport via ABC system, periplasmatic | ATP [cytosol] + 2-deoxy-D-ribose [periplasm] + H2O [cytosol] → ADP [cytosol] + 2-deoxy-D-ribose [cytosol] + H+ [cytosol] + phosphate [cytosol] | several | - | - | -
DURItex: Deoxyuridine diffusion extracellular to periplasm | Deoxyuridine [extracellular space] ⇌ Deoxyuridine [periplasm] | several | - | - | -
DURIt2pp: deoxyuridine transport in via proton symport, periplasmatic | Deoxyuridine [periplasm] + H+ [periplasm] → Deoxyuridine [cytosol] + H+ [cytosol] | several | - | - | -
DXO_GLCtex: Dextrorphan O-Glucuronide diffusion extracellular to periplasm | Dextrorphan O-Glucuronide [extracellular space] ⇌ Dextrorphan O-Glucuronide [periplasm] | several | - | - | -
DXO_GLCt2pp: Glucuronate transport in via proton symport Dextrorphan O-Glucuronide, periplasmatic | Dextrorphan O-Glucuronide [periplasm] + H+ [periplasm] → Dextrorphan O-Glucuronide [cytosol] + H+ [cytosol] | several | - | - | -
DXOtepp: beta-glucuronidase reaction product export Dextrorphan, periplasmatic | Dextrorphan [cytosol] → Dextrorphan [periplasm] | several | - | - | -
DXOtex: Dextrorphan diffusion extracellular to periplasm | Dextrorphan [extracellular space] ⇌ Dextrorphan [periplasm] | several | - | - | -
EFV_GLCtex: Efavirenz Glucuronide diffusion extracellular to periplasm | Efavirenz Glucuronide [extracellular space] ⇌ Efavirenz Glucuronide [periplasm] | several | - | - | -
EFV_GLCt2pp: Glucuronate transport in via proton symport Efavirenz Glucuronide, periplasmatic | Efavirenz Glucuronide [periplasm] + H+ [periplasm] → Efavirenz Glucuronide [cytosol] + H+ [cytosol] | several | - | - | -
EFVtepp: beta-glucuronidase reaction product export Efavirenz, periplasmatic | Efavirenz [cytosol] → Efavirenz [periplasm] | several | - | - | -
EFVtex: Efavirenz diffusion extracellular to periplasm | Efavirenz [extracellular space] ⇌ Efavirenz [periplasm] | several | - | - | -
ELTR_GLCtex: Eltrombopag Glucuronide (M2) diffusion extracellular to periplasm | Eltrombopag Glucuronide (M2) [extracellular space] ⇌ Eltrombopag Glucuronide (M2) [periplasm] | several | - | - | -
ELTR_GLCt2pp: Glucuronate transport in via proton symport Eltrombopag Glucuronide (M2), periplasmatic | Eltrombopag Glucuronide (M2) [periplasm] + H+ [periplasm] → Eltrombopag Glucuronide (M2) [cytosol] + H+ [cytosol] | several | - | - | -
ELTR_M3tex: Eltrombopag M3 (Glucuronide Conjugate) diffusion extracellular to periplasm | Eltrombopag M3 (Glucuronide Conjugate) [extracellular space] ⇌ Eltrombopag M3 (Glucuronide Conjugate) [periplasm] | several | - | - | -
ELTR_M3t2pp: Glucuronate transport in via proton symport Eltrombopag M3 (Glucuronide Conjugate), periplasmatic | Eltrombopag M3 (Glucuronide Conjugate) [periplasm] + H+ [periplasm] → Eltrombopag M3 (Glucuronide Conjugate) [cytosol] + H+ [cytosol] | several | - | - | -
ELTR_M4tex: Eltrombopag M4 (Glucuronide Conjugate) diffusion extracellular to periplasm | Eltrombopag M4 (Glucuronide Conjugate) [extracellular space] ⇌ Eltrombopag M4 (Glucuronide Conjugate) [periplasm] | several | - | - | -
ELTR_M4t2pp: Glucuronate transport in via proton symport Eltrombopag M4 (Glucuronide Conjugate), periplasmatic | Eltrombopag M4 (Glucuronide Conjugate) [periplasm] + H+ [periplasm] → Eltrombopag M4 (Glucuronide Conjugate) [cytosol] + H+ [cytosol] | several | - | - | -
ELTRtepp: beta-glucuronidase reaction product export Eltrombopag, periplasmatic | Eltrombopag [cytosol] → Eltrombopag [periplasm] | several | - | - | -
ELTRtex: Eltrombopag diffusion extracellular to periplasm | Eltrombopag [extracellular space] ⇌ Eltrombopag [periplasm] | several | - | - | -
ESTRADIOLGLCtex: 17beta-estradiol 3-glucosiduronic acid diffusion extracellular to periplasm | 17beta-estradiol 3-glucosiduronic acid [extracellular space] ⇌ 17beta-estradiol 3-glucosiduronic acid [periplasm] | several | - | - | -
ESTRADIOLGLCt2ipp: Glucuronate transport in via proton symport estradiol-17-glucuronide, periplasmatic | 17beta-estradiol 3-glucosiduronic acid [periplasm] + H+ [periplasm] → 17beta-estradiol 3-glucosiduronic acid [cytosol] + H+ [cytosol] | several | - | - | -
ESTRADIOLtepp: beta-glucuronidase reaction product export estradiol, periplasmatic | Estradiol c [cytosol] → Estradiol c [periplasm] | several | - | - | -
ESTRADIOLtex: estradiol diffusion extracellular to periplasm | Estradiol c [extracellular space] ⇌ Estradiol c [periplasm] | several | - | - | -
ESTRIOLGLCtex: 16-Glucuronide-estriol diffusion extracellular to periplasm | 16-Glucuronide-estriol [extracellular space] ⇌ 16-Glucuronide-estriol [periplasm] | several | - | - | -
ESTRIOLGLCt2pp: Glucuronate transport in via proton symport estriol-16-glucuronide, periplasmatic | 16-Glucuronide-estriol [periplasm] + H+ [periplasm] → 16-Glucuronide-estriol [cytosol] + H+ [cytosol] | several | - | - | -
ESTRIOLtepp: beta-glucuronidase reaction product export estriol, periplasmatic | Estriol c [cytosol] → Estriol c [periplasm] | several | - | - | -
ESTRIOLtex: estriol diffusion extracellular to periplasm | Estriol c [extracellular space] ⇌ Estriol c [periplasm] | several | - | - | -
ESTRONEGLCtex: estrone 3-glucosiduronic acid diffusion extracellular to periplasm | estrone 3-glucosiduronic acid [extracellular space] ⇌ estrone 3-glucosiduronic acid [periplasm] | several | - | - | -
ESTRONEGLCt2pp: Glucuronate transport in via proton symport Estrone-3-glucuronide, periplasmatic | estrone 3-glucosiduronic acid [periplasm] + H+ [periplasm] → estrone 3-glucosiduronic acid [cytosol] + H+ [cytosol] | several | - | - | -
ESTRONEtex: estrone diffusion extracellular to periplasm | Estrone cytosol [extracellular space] ⇌ Estrone cytosol [periplasm] | several | - | - | -
ESTRONEtpp: beta-glucuronidase reaction product export estrone, periplasmatic | Estrone cytosol [cytosol] → Estrone cytosol [periplasm] | several | - | - | -
ETHAtex: etha[c] diffusion extracellular to periplasm | Ethanolamine [extracellular space] ⇌ Ethanolamine [periplasm] | several | - | - | -
ETHAt2pp: Ethanolamine transport in via proton symport, periplasmatic | Ethanolamine [periplasm] + H+ [periplasm] → Ethanolamine [cytosol] + H+ [cytosol] | several | - | - | -
ETHSO3tex: ethanesulfonate diffusion extracellular to periplasm | ethanesulfonate [extracellular space] ⇌ ethanesulfonate [periplasm] | several | - | - | -
ETHSO3abcpp: ethanesulfonate transport via ABC system, periplasmatic | ATP [cytosol] + ethanesulfonate [periplasm] + H2O [cytosol] → ADP [cytosol] + ethanesulfonate [cytosol] + H+ [cytosol] + phosphate [cytosol] | several | - | - | -
ETOHtex: ethanol diffusion extracellular to periplasm | Ethanol [extracellular space] ⇌ Ethanol [periplasm] | several | - | - | -
ETOHt2rpp: ethanol reversible transport via proton symport, periplasmatic | Ethanol [periplasm] + H+ [periplasm] ⇌ Ethanol [cytosol] + H+ [cytosol] | several | - | - | -
EZTMB_GLCtex: Ezetimibe Glucuronide diffusion extracellular to periplasm | Ezetimibe Glucuronide [extracellular space] ⇌ Ezetimibe Glucuronide [periplasm] | several | - | - | -
EZTMB_GLCt2pp: Glucuronate transport in via proton symport Ezetimibe Glucuronide, periplasmatic | Ezetimibe Glucuronide [periplasm] + H+ [periplasm] → Ezetimibe Glucuronide [cytosol] + H+ [cytosol] | several | - | - | -
EZTMBtepp: beta-glucuronidase reaction product export Ezetimibe, periplasmatic | Ezetimibe [cytosol] → Ezetimibe [periplasm] | several | - | - | -
EZTMBtex: Ezetimibe diffusion extracellular to periplasm | Ezetimibe [extracellular space] ⇌ Ezetimibe [periplasm] | several | - | - | -
FALDtex: formaldehyde diffusion extracellular to periplasm | formaldehyde [extracellular space] ⇌ formaldehyde [periplasm] | several | - | - | -
r1421pp: Free Diffusion, periplasmatic | formaldehyde [periplasm] ⇌ formaldehyde [cytosol] | several | - | - | -
FE2tex: Fe2+ diffusion extracellular to periplasm | Fe2+ [extracellular space] ⇌ Fe2+ [periplasm] | several | - | - | -
FE2abcpp: iron (II) transport via ABC system, periplasmatic | ATP [cytosol] + Fe2+ [periplasm] + H2O [cytosol] → ADP [cytosol] + Fe2+ [cytosol] + H+ [cytosol] + phosphate [cytosol] | several | - | - | -
FE3tex: Fe3+ diffusion extracellular to periplasm | Fe3+ [extracellular space] ⇌ Fe3+ [periplasm] | several | - | - | -
FE3abcpp: iron (III) transport via ABC system, periplasmatic | ATP [cytosol] + Fe3+ [periplasm] + H2O [cytosol] → ADP [cytosol] + Fe3+ [cytosol] + H+ [cytosol] + phosphate [cytosol] | several | 3.6.3.30 | - | -
FE3t4pp: iron III transport, periplasmatic | Fe3+ [periplasm] → Fe3+ [cytosol] | several | - | - | -
FECRMtex: Ferrichrome diffusion extracellular to periplasm | Ferrichrome [extracellular space] ⇌ Ferrichrome [periplasm] | several | - | - | -
FECRMabcpp: Ferrichrome transport via ABC module, periplasmatic | ATP [cytosol] + Ferrichrome [periplasm] + H2O [cytosol] → ADP [cytosol] + Ferrichrome [cytosol] + H+ [cytosol] + phosphate [cytosol] | several | 3.6.3.34 | - | -
FOLtepp: Folate secretion, periplasmatic | Folate [cytosol] → Folate [periplasm] | several | - | - | -
FOLtex: Folate diffusion extracellular to periplasm | Folate [extracellular space] ⇌ Folate [periplasm] | several | - | - | -
FORtex: Formate diffusion extracellular to periplasm | Formate [extracellular space] ⇌ Formate [periplasm] | several | - | - | -
FORt2rpp: formate transport in via proton symport, periplasmatic | Formate [periplasm] + H+ [periplasm] ⇌ Formate [cytosol] + H+ [cytosol] | several | - | - | -
FRUURtex: D-Fructuronate diffusion extracellular to periplasm | D-Fructuronate [extracellular space] ⇌ D-Fructuronate [periplasm] | several | - | - | -
FRUURt2rpp: D-fructuronate transport via proton symport, reversible, periplasmatic | D-Fructuronate [periplasm] + H+ [periplasm] ⇌ D-Fructuronate [cytosol] + H+ [cytosol] | several | - | - | -
FRUtex: D-Fructose diffusion extracellular to periplasm | D-Fructose [extracellular space] ⇌ D-Fructose [periplasm] | several | - | - | -
FRUptspp: D-fructose transport via PEP:Pyr PTS, periplasmatic | D-Fructose [periplasm] + Phosphoenolpyruvate [cytosol] → D-Fructose 1-phosphate [cytosol] + Pyruvate [cytosol] | several | - | - | -
FUC1P_Ltex: L-Fucose 1-phosphate diffusion extracellular to periplasm | L-Fucose 1-phosphate [extracellular space] ⇌ L-Fucose 1-phosphate [periplasm] | several | - | - | -
F1PPtpp: Fucose 1-phosphate transport via phosphate antiport, periplasmatic | L-Fucose 1-phosphate [periplasm] + 2 phosphate [cytosol] ⇌ L-Fucose 1-phosphate [cytosol] + 2 phosphate [periplasm] | several | - | - | -
FUMtex: Fumarate diffusion extracellular to periplasm | Fumarate [extracellular space] ⇌ Fumarate [periplasm] | several | - | - | -
FUMt2_2pp: Fumarate transport via proton symport (2 H), periplasmatic | Fumarate [periplasm] + 2 H+ [periplasm] → Fumarate [cytosol] + 2 H+ [cytosol] | several | - | - | -
FUMtpp: Fumarate transport via diffusion, periplasmatic | Fumarate [cytosol] ⇌ Fumarate [periplasm] | several | - | - | -
FUMt2pp: fumarate irreversible transport via symport, periplasmatic | Fumarate [periplasm] + H+ [periplasm] → Fumarate [cytosol] + H+ [cytosol] | several | - | - | -
FVSGLUCtex: fluvstatin-glucuronide diffusion extracellular to periplasm | fluvstatin-glucuronide [extracellular space] ⇌ fluvstatin-glucuronide [periplasm] | several | - | - | -
FVSGLUCt2pp: Glucuronate transport in via proton symport fluvstatin-glucuronide, periplasmatic | fluvstatin-glucuronide [periplasm] + H+ [periplasm] → fluvstatin-glucuronide [cytosol] + H+ [cytosol] | several | - | - | -
FVSTETGLUtex: des-isopropyl-dihydro-fluvastatin-tetranor-glucuronide diffusion extracellular to periplasm | des-isopropyl-dihydro-fluvastatin-tetranor-glucuronide [extracellular space] ⇌ des-isopropyl-dihydro-fluvastatin-tetranor-glucuronide [periplasm] | several | - | - | -
FVSTETGLUt2pp: Glucuronate transport in via proton symport des-isopropyl-dihydro-fluvastatin-tetranor-glucuronide, periplasmatic | des-isopropyl-dihydro-fluvastatin-tetranor-glucuronide [periplasm] + H+ [periplasm] → des-isopropyl-dihydro-fluvastatin-tetranor-glucuronide [cytosol] + H+ [cytosol] | several | - | - | -
FVSTETtepp: beta-glucuronidase reaction product export des-isopropyl-dihydro-fluvastatin-tetranor, periplasmatic | des-isopropyl-dihydro-fluvastatin-tetranor [cytosol] → des-isopropyl-dihydro-fluvastatin-tetranor [periplasm] | several | - | - | -
FVSTETtex: des-isopropyl-dihydro-fluvastatin-tetranor diffusion extracellular to periplasm | des-isopropyl-dihydro-fluvastatin-tetranor [extracellular space] ⇌ des-isopropyl-dihydro-fluvastatin-tetranor [periplasm] | several | - | - | -
FVStepp: beta-glucuronidase reaction product export fluvastatin, periplasmatic | fluvastatin [cytosol] → fluvastatin [periplasm] | several | - | - | -
FVStex: fluvastatin diffusion extracellular to periplasm | fluvastatin [extracellular space] ⇌ fluvastatin [periplasm] | several | - | - | -
G6Ptex: D-Glucose 6-phosphate diffusion extracellular to periplasm | D-Glucose 6-phosphate [extracellular space] ⇌ D-Glucose 6-phosphate [periplasm] | several | - | - | -
G6Pt6_2pp: Glucose-6-phosphate transport via phosphate antiport, periplasmatic | D-Glucose 6-phosphate [periplasm] + 2 phosphate [cytosol] → D-Glucose 6-phosphate [cytosol] + 2 phosphate [periplasm] | several | - | - | -
GALCTN_Dtex: D-Galactonate diffusion extracellular to periplasm | D-Galactonate [extracellular space] ⇌ D-Galactonate [periplasm] | several | - | - | -
GALCTNt2rpp: D-galactonate transport via proton symport, reversible, periplasmatic | D-Galactonate [periplasm] + H+ [periplasm] ⇌ D-Galactonate [cytosol] + H+ [cytosol] | several | - | - | -
GALCT_Dtex: D-Galactarate diffusion extracellular to periplasm | D-Galactarate [extracellular space] ⇌ D-Galactarate [periplasm] | several | - | - | -
GALACtpp: galactarate transport in via proton symport, periplasmatic | D-Galactarate [periplasm] + H+ [periplasm] ⇌ D-Galactarate [cytosol] + H+ [cytosol] | several | - | - | -
GALTtex: galactitol diffusion extracellular to periplasm | galactitol [extracellular space] ⇌ galactitol [periplasm] | several | - | - | -
GALTptspp: Galactitol transport via PEP:Pyr PTS, periplasmatic | galactitol [periplasm] + Phosphoenolpyruvate [cytosol] → Galactitol 1-phosphate [cytosol] + Pyruvate [cytosol] | several | - | - | -
GALURt2rpp: galacturonate transport in via proton symport, periplasmatic | D-Galacturonate [cytosol] + H+ [cytosol] ⇌ D-Galacturonate [periplasm] + H+ [periplasm] | several | - | - | -
GALURtex: D-Galacturonate diffusion extracellular to periplasm | D-Galacturonate [extracellular space] ⇌ D-Galacturonate [periplasm] | several | - | - | -
GALtex: D-Galactose diffusion extracellular to periplasm | D-Galactose [extracellular space] ⇌ D-Galactose [periplasm] | several | - | - | -
GALabcpp: D-galactose transport via ABC system, periplasmatic | ATP [cytosol] + D-Galactose [periplasm] + H2O [cytosol] → ADP [cytosol] + D-Galactose [cytosol] + H+ [cytosol] + phosphate [cytosol] | several | 3.6.3.17 | - | -
GALt1rpp: Galactose Transport (Uniport), periplasmatic | D-Galactose [periplasm] ⇌ D-Galactose [cytosol] | several | - | - | -
GALt2_2ipp: D-Galactose Transport via Proton Symport, periplasmatic | D-Galactose [periplasm] + 2 H+ [periplasm] → D-Galactose [cytosol] + 2 H+ [cytosol] | several | - | - | -
GAMtex: D-Glucosamine diffusion extracellular to periplasm | D-Glucosamine [extracellular space] ⇌ D-Glucosamine [periplasm] | several | - | - | -
GAMptspp: D-glucosamine transport via PEP:Pyr PTS, periplasmatic | D-Glucosamine [periplasm] + Phosphoenolpyruvate [cytosol] → D-Glucosamine 6-phosphate [cytosol] + Pyruvate [cytosol] | several | - | - | -
GBBTNtpp: gamma-butyrobetaine transport, periplasmatic | gamma-butyrobetaine [cytosol] → gamma-butyrobetaine [periplasm] | several | - | - | -
GLC3MEACPtex: glucuronide-conjugate of 3-methoxy-acetaminophen diffusion extracellular to periplasm | glucuronide-conjugate of 3-methoxy-acetaminophen [extracellular space] ⇌ glucuronide-conjugate of 3-methoxy-acetaminophen [periplasm] | several | - | - | -
GLC3MEACPt2pp: Glucuronate transport in via proton symport glucuronide-conjugate of 3-methoxy-acetaminophen, periplasmatic | glucuronide-conjugate of 3-methoxy-acetaminophen [periplasm] + H+ [periplasm] → glucuronide-conjugate of 3-methoxy-acetaminophen [cytosol] + H+ [cytosol] | several | - | - | -
GLCNtex: D-gluconate diffusion extracellular to periplasm | D-gluconate [extracellular space] ⇌ D-gluconate [periplasm] | several | - | - | -
GLCNt2rpp: D-gluconate transport via proton symport, reversible, periplasmatic | D-gluconate [periplasm] + H+ [periplasm] ⇌ D-gluconate [cytosol] + H+ [cytosol] | several | - | - | -
GLCRtex: D-glucarate(2-) diffusion extracellular to periplasm | D-glucarate(2-) [extracellular space] ⇌ D-glucarate(2-) [periplasm] | several | - | - | -
GLCRt2pp: glucarate transport in via proton symport, periplasmatic | D-glucarate(2-) [periplasm] + H+ [periplasm] ⇌ D-glucarate(2-) [cytosol] + H+ [cytosol] | several | - | - | -
GLCURtex: D-glucuronate diffusion extracellular to periplasm | D-glucuronate [extracellular space] ⇌ D-glucuronate [periplasm] | several | - | - | -
GLCURt2rpp: glucuronate transport in via proton symport, periplasmatic | D-glucuronate [periplasm] + H+ [periplasm] ⇌ D-glucuronate [cytosol] + H+ [cytosol] | several | - | - | -
GLC_Dtex: D-glucose diffusion extracellular to periplasm | D-glucose [extracellular space] ⇌ D-glucose [periplasm] | several | - | - | -
GLCabcpp: D-glucose transport via ABC system, periplasmatic | ATP [cytosol] + D-glucose [periplasm] + H2O [cytosol] → ADP [cytosol] + D-glucose [cytosol] + H+ [cytosol] + phosphate [cytosol] | several | 3.6.3.17 | - | -
GLCptspp: D-glucose transport via PEP:Pyr PTS, periplasmatic | D-glucose [periplasm] + Phosphoenolpyruvate [cytosol] → D-Glucose 6-phosphate [cytosol] + Pyruvate [cytosol] | several | - | - | -
GLCt2pp: D-glucose transport in via proton symport, periplasmatic | D-glucose [periplasm] + H+ [periplasm] → D-glucose [cytosol] + H+ [cytosol] | several | - | - | -
GLN_Ltex: L-glutamine diffusion extracellular to periplasm | L-glutamine [extracellular space] ⇌ L-glutamine [periplasm] | several | - | - | -
GLNabcpp: L-glutamine transport via ABC system, periplasmatic | ATP [cytosol] + L-glutamine [periplasm] + H2O [cytosol] → ADP [cytosol] + L-glutamine [cytosol] + H+ [cytosol] + phosphate [cytosol] | several | 3.6.3.21 | - | -
GLNt2rpp: L-glutamine reversible transport via proton symport, periplasmatic | L-glutamine [periplasm] + H+ [periplasm] ⇌ L-glutamine [cytosol] + H+ [cytosol] | several | - | - | -
GLTMN_GLCtex: Galantamine Glucuronide diffusion extracellular to periplasm | Galantamine Glucuronide [extracellular space] ⇌ Galantamine Glucuronide [periplasm] | several | - | - | -
GLTMN_GLCt2pp: Glucuronate transport in via proton symport Galantamine Glucuronide, periplasmatic | Galantamine Glucuronide [periplasm] + H+ [periplasm] → Galantamine Glucuronide [cytosol] + H+ [cytosol] | several | - | - | -
GLTMNtepp: beta-glucuronidase reaction product export Galantamine, periplasmatic | Galantamine [cytosol] → Galantamine [periplasm] | several | - | - | -
GLTMNtex: Galantamine diffusion extracellular to periplasm | Galantamine [extracellular space] ⇌ Galantamine [periplasm] | several | - | - | -
GLU_Ltex: L-glutamate diffusion extracellular to periplasm | L-glutamate [extracellular space] ⇌ L-glutamate [periplasm] | several | - | - | -
GLUabcpp: L-glutamate transport via ABC system, periplasmatic | ATP [cytosol] + L-glutamate [periplasm] + H2O [cytosol] → ADP [cytosol] + L-glutamate [cytosol] + H+ [cytosol] + phosphate [cytosol] | several | 3.6.3.21 | - | -
GLUt2rpp: L-glutamate transport via proton symport, reversible, periplasmatic | L-glutamate [periplasm] + H+ [periplasm] ⇌ L-glutamate [cytosol] + H+ [cytosol] | several | - | - | -
r1144pp: Major Facilitator (Mfs) Tcdb:2.A.18.6.3, periplasmatic | L-glutamate [periplasm] + Sodium [periplasm] → L-glutamate [cytosol] + Sodium [cytosol] | several | - | - | -
GLYASNtex: Glycyl-L-asparagine diffusion extracellular to periplasm | Glycyl-L-asparagine [extracellular space] ⇌ Glycyl-L-asparagine [periplasm] | several | - | - | -
GLYASNabcpp: Glycyl-L-asparagine transport via ABC system, periplasmatic | ATP [cytosol] + Glycyl-L-asparagine [periplasm] + H2O [cytosol] → ADP [cytosol] + Glycyl-L-asparagine [cytosol] + H+ [cytosol] + phosphate [cytosol] | several | - | - | -
GLYASPtex: Glycyl-L-aspartate diffusion extracellular to periplasm | Glycyl-L-aspartate [extracellular space] ⇌ Glycyl-L-aspartate [periplasm] | several | - | - | -
GLYASPabcpp: Glycyl-L-aspartate transport via ABC system, periplasmatic | ATP [cytosol] + Glycyl-L-aspartate [periplasm] + H2O [cytosol] → ADP [cytosol] + Glycyl-L-aspartate [cytosol] + H+ [cytosol] + phosphate [cytosol] | several | - | - | -